# Lipopolysaccharide biosynthesis - Prochlorococcus marinus MIT 9215
KEGG pathway pmh00540
Organism: Prochlorococcus marinus MIT 9215 (Prokaryotes > Bacteria > Cyanobacteriota > Prochlorococcus)
The steps and any description are KEGG's general ones. This genome's genes are matched to them by orthology.
Class: Metabolism > Glycan biosynthesis and metabolism

[Reactions]
UDP-N-acetyl-alpha-D-glucosamine => UDP-3-O-(3-hydroxytetradecanoyl)-N-acetylglucosamine. (3R)-3-Hydroxytetradecanoyl-[acyl-carrier protein] + UDP-N-acetyl-alpha-D-glucosamine <=> Acyl-carrier protein + UDP-3-O-(3-hydroxytetradecanoyl)-N-acetylglucosamine (R04567, EC 2.3.1.129). Catalysed by UDP-N-acetylglucosamine acyltransferase: lpxA (P9215_15641).
UDP-3-O-(3-hydroxytetradecanoyl)-N-acetylglucosamine => UDP-3-O-(3-hydroxytetradecanoyl)-D-glucosamine. UDP-3-O-(3-hydroxytetradecanoyl)-N-acetylglucosamine + H2O <=> UDP-3-O-(3-hydroxytetradecanoyl)-D-glucosamine + Acetate (R04587, EC 3.5.1.108). Catalysed by UDP-3-O-[3-hydroxymyristoyl] N-acetylglucosamine deacetylase: lpxC (P9215_15661).
UDP-3-O-(3-hydroxytetradecanoyl)-D-glucosamine => UDP-2,3-bis(3-hydroxytetradecanoyl)glucosamine. UDP-3-O-(3-hydroxytetradecanoyl)-D-glucosamine + (3R)-3-Hydroxytetradecanoyl-[acyl-carrier protein] <=> UDP-2,3-bis(3-hydroxytetradecanoyl)glucosamine + Acyl-carrier protein (R04550, EC 2.3.1.191). Catalysed by UDP-3-O-[3-hydroxymyristoyl] glucosamine N-acyltransferase: lpxD (P9215_08821).
UDP-2,3-bis(3-hydroxytetradecanoyl)glucosamine + Lipid X => Lipid A disaccharide. UDP-2,3-bis(3-hydroxytetradecanoyl)glucosamine + Lipid X <=> UDP + Lipid A disaccharide (R04606, EC 2.4.1.182). Catalysed by lipid-A-disaccharide synthase: lpxB (P9215_15631).
